Path2Models BMID000000140566: Glycosaminoglycan biosynthesis - heparan sulfate / heparin
Organism: Bos taurus
9 reactions and 10 genes.
The model assigns no subsystems; reactions are grouped by the KEGG pathway of their KEGG reaction, so a group may be only a fragment of its pathway. Arrows are two-way because the pipeline did not curate directions.

reaction | equation | compartment | EC | gene rule | PMID
MNXR59976_i | UDP + MNXM9333 <=> alpha-N-Acetyl-D-glucosaminyl-(1->4)-beta-D-glucuronosyl-(1->3)-beta-D-galactosyl-(1->3)-beta-D-galactosyl-(1->4)-beta-D-xylosylproteoglycan + UDP-alpha-D-glucuronate(3-) | intracellular | 2.4.1.225 | EXT2 or EXT1 | -
MNXR59971_i: UDP-N-acetyl-D-glucosamine:beta-D-glucuronosyl-(1->3)-beta-D-galactosyl-(1->3)-beta-D-galactosyl-(1->4)-beta-D-xylosyl-proteoglycan | H(+) + UDP + alpha-N-Acetyl-D-glucosaminyl-(1->4)-beta-D-glucuronosyl-(1->3)-beta-D-galactosyl-(1->3)-beta-D-galactosyl-(1->4)-beta-D-xylosylproteoglycan <=> UDP-N-acetyl-alpha-D-glucosamine(2-) + 3-beta-D-Glucuronosyl-3-beta-D-galactosyl-4-beta-D-galactosyl-O-beta-D-xylosylprotein | intracellular | 2.4.1.223 | EXTL2 or EXTL3 | -
MNXR56699_i: UDPglucuronate:3-beta-D-galactosyl-4-beta-D-galactosyl-O-beta-D-xylosylprotein D-glucuronosyltransferase | UDP + 3-beta-D-Glucuronosyl-3-beta-D-galactosyl-4-beta-D-galactosyl-O-beta-D-xylosylprotein <=> 3-beta-D-Galactosyl-4-beta-D-galactosyl-O-beta-D-xylosylprotein + UDP-alpha-D-glucuronate(3-) | intracellular | 2.4.1.135 | B3GAT3 | -
MNXR59969_i | UDP + 3-beta-D-Galactosyl-4-beta-D-galactosyl-O-beta-D-xylosylprotein <=> UDP-alpha-D-galactose + MNXM9277 | intracellular | 2.4.1.134 | B3GALT6 | -
MNXR59968_i | UDP + MNXM9277 <=> UDP-alpha-D-galactose + D-Xylosylprotein | intracellular | 2.4.1.133 | B4GALT7 | -
MNXR59967_i | H(+) + UDP + D-Xylosylprotein <=> UDP-alpha-D-xylose + Protein serine | intracellular | 2.4.2.26 | XYLT2 or XYLT1 | -
MNXR61388_i | UDP + MNXM97345 <=> MNXM13392 + UDP-alpha-D-glucuronate(3-) | intracellular | 2.4.1.225 | EXT2 or EXT1 | -
MNXR59977_i | UDP-N-acetyl-alpha-D-glucosamine(2-) + MNXM9333 <=> MNXM13392 + UDP | intracellular | 2.4.1.224 | EXTL1 or EXTL3 | -
MNXR61389_i | UDP + MNXM97623 <=> UDP-N-acetyl-alpha-D-glucosamine(2-) + MNXM97345 | intracellular | 2.4.1.224 | EXT2 or EXT1 | -